One subsystem of Path2Models BMID000000141522, a genome-scale metabolic model of Escherichia coli O55:H7 (strain CB9615 / EPEC): 8 reactions and 11 genes.
The model assigns no subsystems; reactions are grouped by the KEGG pathway of their KEGG reaction, so a group may be only a fragment of its pathway. Arrows are two-way because the pipeline did not curate directions.

1. (S)-3-Hydroxybutanoyl-CoA hydro-lyase, EC 4.2.1.-, 4.2.1.116, 4.2.1.17, 4.2.1.55
   H2O + crotonoyl-CoA(4-) ⇌ (S)-3-hydroxybutanoyl-CoA(4-)  (intracellular)
   Genes: G2583_2877 or G2583_4644 or MetaCyc_GI1N_4645_MONOMER
   KEGG R03026

2. 4-Nitrophenyl phosphate phosphohydrolase, EC 3.1.3.1, 3.1.3.2, 3.1.3.41
   H2O + 4-nitrophenyl phosphate ⇌ H(+) + 4-nitrophenolate + phosphate  (intracellular)
   Genes: G2583_0491 or G2583_1215 or G2583_4880
   KEGG R03024

3. Anthranilate,NADH:oxygen oxidoreductase (1,2-hydroxylating, deaminating, decarboxylating), EC 1.14.12.1
   3 H(+) + NADH(2-) + anthranilate + dioxygen ⇌ CO(2) + NH4(+) + catechol + NAD(+)  (intracellular)
   Genes: G2583_3070 or G2583_3072
   KEGG R00823

4. Anthranilate,NADPH:oxygen oxidoreductase (1,2-hydroxylating, deaminating, decarboxylating), EC 1.14.12.1
   3 H(+) + anthranilate + dioxygen + NADPH ⇌ CO(2) + NH4(+) + catechol + NADP(+)  (intracellular)
   Genes: G2583_3070 or G2583_3072
   KEGG R00825

5. 4-hydroxybenzoate carboxy-lyase (phenol-forming), EC 4.1.1.61
   H(+) + 4-hydroxybenzoate ⇌ CO(2) + phenol  (intracellular)
   Genes: MetaCyc_GI1N_3388_MONOMER
   KEGG R01238

6. Benzoyl phosphate phosphohydrolase, EC 3.6.1.7
   H2O + Benzoyl phosphate ⇌ 2 H(+) + benzoate + phosphate  (intracellular)
   Genes: G2583_1203
   KEGG R01421

7. benzoate:CoA ligase (AMP-forming), EC 6.2.1.25
   diphosphate(3-) + AMP + benzoyl-CoA ⇌ CoA + benzoate + ATP  (intracellular)
   KEGG R01422

8. R05420, EC 3.1.1.-, 3.1.1.92
   H2O + 4-sulfomuconolactone ⇌ H(+) + maleylacetate + HSO(3)(-)  (intracellular)
   Genes: G2583_0588
   KEGG R05420

Subsystem: Aminobenzoate degradation